Pathway: Protein export - Yersinia pseudotuberculosis PA3606
KEGG pathway ypf03060
Organism: Yersinia pseudotuberculosis PA3606 (Prokaryotes > Bacteria > Enterobacteria > Yersinia)
Genes are placed on KEGG's reference pathway by orthology. The organism may not use every step.
Class: Genetic Information Processing > Folding, sorting and degradation

The protein export is the active transport of proteins from the cytoplasm to the exterior of the cell, or to the periplasmic compartment in Gram-negative bacteria. The sec dependent pathway is the general protein export system that transports newly synthesized proteins into or across the cell membrane. The translocation channel is formed from a conserved trimeric membrane protein complex, called the Sec61/SecY complex. The twin-arginine translocation (Tat) pathway is another protein transport system that transports folded proteins in bacteria, archaea, and chloroplasts. Many Tat systems comprise three functionally different membrane proteins, TatA, TatB, and TatC, but TatA and TatE seem to have overlapping functions, with TatA having by far the more important role.

Genes:
  secY (BZ19_3159): preprotein translocase, SecY subunit [K03076]
  secE (BZ19_3746): preprotein translocase, SecE subunit [K03073]
  secG (BZ19_3952): preprotein translocase, SecG subunit [K03075]
  secD (BZ19_288): export membrane protein SecD [K03072]
  secF (BZ19_289): export membrane protein secF [K03074]
  yajC (BZ19_287): preprotein translocase, YajC subunit [K03210]
  yidC (BZ19_3419): membrane protein insertase, YidC/Oxa1 family [K03217]
  secA (BZ19_49): preprotein translocase, SecA subunit [K03070; EC 7.4.2.8]
  secB (BZ19_3525): protein-export chaperone SecB [K03071]
  BZ19_48: secretion monitor family protein [K13301]
  ffh (BZ19_186): signal recognition particle protein [K03106; EC 3.6.5.4]
  ftsY (BZ19_3683): signal recognition particle-docking protein FtsY [K03110]
  tatA (BZ19_3718): twin arginine-targeting translocase, TatA/E family protein [K03116]
  tatB (BZ19_3719): twin arginine-targeting protein translocase TatB [K03117]
  tatC (BZ19_3720): twin arginine-targeting protein translocase TatC [K03118]
  tatA (BZ19_448): twin arginine-targeting translocase, TatA/E family protein [K03425]
  lepB (BZ19_2259): signal peptidase I [K03100; EC 3.4.21.89]
  lspA (BZ19_4122): signal peptidase II [K03101; EC 3.4.23.36]
